KBase model GCF_000024545.1: Lysine degradation
Organism: Stackebrandtia nassauensis DSM 44728
4 reactions and 9 genes.
The model file names no subsystems; reactions are grouped by the subsystem or pathway that their identifiers have in BiGG, VMH, KEGG or MetaCyc, so a group may be only a fragment of its pathway.

reaction | equation | compartment | EC | gene rule | PMID
rxn02916_c0: 6-Amino-2-oxohexanoate cyclation | 2-Oxo-6-aminocaproate → H2O + H+ + delta1-Piperideine-2-carboxylate | cytosol | - | - | -
rxn00321_c0: L-Lysine 2,3-aminomutase | L-Lysine ⇌ L-beta-Lysine | cytosol | 5.4.3.2 | SNAS_RS19495 and SNAS_RS22190 | -
rxn02344_c0: (3S)-3,6-Diaminohexanoate 5,6-aminomutase | L-beta-Lysine ⇌ (3S,5S)-3,5-Diaminocaproate | cytosol | 5.4.3.3 | SNAS_RS19475 or SNAS_RS19480 | -
rxn00868_c0: Butanoyl-CoA:(acceptor) 2,3-oxidoreductase | NADH + H+ + Crotonyl-CoA → NAD + Butyryl-CoA | cytosol | 1.3.1.44, 1.3.8.1 | SNAS_RS19230 and SNAS_RS29825 and SNAS_RS14325 and SNAS_RS11515 and SNAS_RS15655 | -

Genes: SNAS_RS19495, SNAS_RS22190, SNAS_RS19230, SNAS_RS29825, SNAS_RS14325, SNAS_RS11515, SNAS_RS15655, SNAS_RS19475, SNAS_RS19480